Pyruvate metabolism in an organism or community that the file does not name
Subsystem of SRR9222513.asm1 (Gibbons-Lab/2021_microbiome_course_data), a genome-scale metabolic model of an organism or community that the file does not name. It holds 10 reactions and 9 genes.
The model file names no subsystems; reactions are grouped by the subsystem or pathway that their identifiers have in BiGG, VMH, KEGG or MetaCyc, so a group may be only a fragment of its pathway.

1. Acetyl-CoA synthetase, EC 6.2.1.1
   Acetate + ATP + CoA -> Acetyl-CoA + AMP + Diphosphate  (cytosol)
   Genes: k141_148_50

2. Acetaldehyde dehydrogenase (acetylating), EC 1.2.1.10
   Acetaldehyde + CoA + NAD+ <-> Acetyl-CoA + H+ + NADH  (cytosol)
   Genes: k141_127_3 or k141_2_28

3. Alcohol dehydrogenase (L-lactaldehyde), EC 1.1.1.21, 1.1.1.6, 1.1.1.78
   L-Lactaldehyde + NAD+ <-> H+ + Methylglyoxal + NADH  (cytosol)

4. Alcohol dehydrogenase (ethanol), EC 1.1.1.1, 1.1.1.71
   Ethanol + NAD+ <-> Acetaldehyde + H+ + NADH  (cytosol)
   Genes: k141_127_3 or k141_2_28

5. Aldose reductase (acetol)
   Acetol cytosol + H+ + NADPH -> (S)-Propane-1,2-diol + NADP+  (cytosol)
   Genes: k141_127_3 or k141_150_50

6. D-Lactaldehyde NAD+ oxidoreductase (glutathione-formylating)
   Reduced glutathione + D-Lactaldehyde + NAD+ <-> H+ + (R)-S-Lactoylglutathione + NADH  (cytosol)

7. L LACD
   2 Ferricytochrome c C42H52FeN8O6S2 + L-Lactate -> 2 Ferrocytochrome c C42H53FeN8O6S2 + Pyruvate  (cytosol)

8. D-lactate dehydrogenase, EC 1.1.1.28
   D-Lactate + NAD+ <-> H+ + NADH + Pyruvate  (cytosol)
   Genes: k141_126_6 or k141_179_3

9. Lactate racemase, EC 5.1.2.1
   L-Lactate <-> D-Lactate  (cytosol)
   Genes: k141_12_21 or k141_46_15

10. Sodium transport out via ABC system, EC 3.6.3.15, 3.6.3.7
   ATP [cytosol] + H2O [cytosol] + Sodium [cytosol] -> ADP [cytosol] + H+ [cytosol] + Sodium [extracellular space] + Phosphate [cytosol]
   Genes: k141_150_23